One subsystem of SRR9274669.asm1 (Gibbons-Lab/2021_microbiome_course_data), a genome-scale metabolic model of an organism or community that the file does not name: 31 reactions and 20 genes.
The model file names no subsystems; reactions are grouped by the subsystem or pathway that their identifiers have in BiGG, VMH, KEGG or MetaCyc, so a group may be only a fragment of its pathway.

1. 4-aminobutyrate transaminase, EC 2.6.1.19
   4-Aminobutanoate + 2-Oxoglutarate → L-Glutamate + Succinic semialdehyde  (cytosol)
   Genes: k141_129_23 or k141_93_6

2. N-acetylglutamate synthase, EC 2.3.1.1
   Acetyl-CoA + L-Glutamate → N-Acetyl-L-glutamate + CoA + H+  (cytosol)
   Genes: k141_200_13

3. Acetylglutamate kinase, EC 2.7.2.8
   N-Acetyl-L-glutamate + ATP → N-Acetyl-L-glutamyl 5-phosphate + ADP  (cytosol)
   Genes: k141_92_16

4. N-acetyl-g-glutamyl-phosphate reductase, EC 1.2.1.38
   N-Acetyl-L-glutamate 5-semialdehyde + NADP+ + Phosphate ⇌ N-Acetyl-L-glutamyl 5-phosphate + H+ + NADPH  (cytosol)
   Genes: k141_129_21

5. Acetylornithine transaminase, EC 2.6.1.11
   N2-Acetyl-L-ornithine + 2-Oxoglutarate ⇌ N-Acetyl-L-glutamate 5-semialdehyde + L-Glutamate  (cytosol)
   Genes: k141_129_23

6. N-acetylornithine deacetylase
   N-Acetyl-L-glutamate 5-semialdehyde + H2O → Acetate + L-Glutamate 5-semialdehyde  (cytosol)
   Genes: k141_226_6

7. L-glutamate 5-semialdehyde dehydratase (spontaneous)
   L-Glutamate 5-semialdehyde → 1-Pyrroline-5-carboxylate + H2O + H+  (cytosol)
   Genes: none (spontaneous)

8. Pyrroline-5-carboxylate reductase, EC 1.5.1.2
   1-Pyrroline-5-carboxylate + 2 H+ + NADPH → NADP+ + L-Proline  (cytosol)
   Genes: k141_37_18

9. Pyrroline-5-carboxylate reductase(nadh), EC 1.5.1.2, 1.5.99.8
   1-Pyrroline-5-carboxylate + 2 H+ + NADH → NAD+ + L-Proline  (cytosol)
   Genes: k141_37_18

10. Ornithine transaminase, EC 2.6.1.13
   2-Oxoglutarate + Ornithine ⇌ L-Glutamate 5-semialdehyde + L-Glutamate  (cytosol)
   Genes: k141_129_23

11. Glutamate 5-kinase, EC 2.7.2.11
   ATP + L-Glutamate → ADP + L-Glutamate 5-phosphate  (cytosol)
   Genes: k141_247_25 or k141_247_26

12. Glutamate-5-semialdehyde dehydrogenase, EC 1.2.1.41
   L-Glutamate 5-phosphate + H+ + NADPH → L-Glutamate 5-semialdehyde + NADP+ + Phosphate  (cytosol)
   Genes: k141_247_26

13. Glutamate 5 semialdehyde dehydrogenase, EC 1.2.1.41
   L-Glutamate 5-phosphate + H+ + NADH → L-Glutamate 5-semialdehyde + NAD+ + Phosphate  (cytosol)
   Genes: k141_247_26

14. Acetylornithine deacetylase, EC 3.5.1.14, 3.5.1.16
   N2-Acetyl-L-ornithine + H2O → Acetate + Ornithine  (cytosol)
   Genes: k141_226_6

15. Ornithine carbamoyltransferase, EC 2.1.3.3
   Carbamoyl phosphate + Ornithine ⇌ L-Citrulline + H+ + Phosphate  (cytosol)
   Genes: k141_247_27

16. Argininosuccinate synthase, EC 6.3.4.5
   L-Aspartate + ATP + L-Citrulline → AMP + N(omega)-(L-Arginino)succinate + H+ + Diphosphate  (cytosol)
   Genes: k141_129_20 or k141_247_11

17. Argininosuccinate lyase, EC 4.3.2.1
   N(omega)-(L-Arginino)succinate ⇌ L-Arginine + Fumarate  (cytosol)
   Genes: k141_247_11

18. Arginine decarboxylase, EC 4.1.1.19
   L-Arginine + H+ → Agmatine + CO2  (cytosol)
   Genes: k141_92_15

19. L Arginine pyruvate transaminase, EC 2.6.1.84
   L-Arginine + Pyruvate ⇌ 2-Oxoarginine + L-Alanine  (cytosol)
   Genes: k141_55_27

20. Aminopeptidase (pro-gly)
   H2O + L-Prolinylglycine → Glycine + L-Proline  (cytosol)
   Genes: k141_108_22 or k141_187_4

21. Arginine decarboxylase, EC 4.1.1.19
   L-Arginine + H+ → Agmatine + CO2  (periplasm)
   Genes: k141_92_15

22. Carbamoyl-phosphate synthase (glutamine-hydrolysing), EC 6.3.5.5
   2 ATP + L-Glutamine + H2O + Bicarbonate → 2 ADP + Carbamoyl phosphate + L-Glutamate + 2 H+ + Phosphate  (cytosol)
   Genes: k141_28_12 or k141_28_13 or (k141_202_9 and k141_28_13) or (k141_28_12 and k141_28_13)

23. 5-methylthioribose kinase, EC 2.7.1.100
   5-Methylthio-D-ribose + ATP → 5-Methylthio-5-deoxy-D-ribose 1-phosphate + ADP + H+  (cytosol)

24. 5-methylthioribose-1-phosphate isomerase, EC 5.3.1.23
   5-Methylthio-5-deoxy-D-ribose 1-phosphate ⇌ 5-Methylthio-5-deoxy-D-ribulose 1-phosphate  (cytosol)

25. 5-Methylthio-5-deoxy-D-ribulose 1-phosphate dehydratase, EC 4.2.1.109
   5-Methylthio-5-deoxy-D-ribulose 1-phosphate → 2,3-diketo-5-methylthio-1-phosphopentane + H2O  (cytosol)

26. Putrescine Transaminase, EC 2.6.1.29, 2.6.1.82
   2-Oxoglutarate + Putrescine → 4-Aminobutanal + L-Glutamate  (cytosol)
   Genes: k141_129_23

27. L erythro 4 Hydroxyglutamate2 oxoglutarate aminotransferase, EC 2.6.1.23
   2-Oxoglutarate + L erythro 4 Hydroxyglutamate → 4 Hydroxy 2 oxoglutarate + L-Glutamate  (cytosol)
   Genes: k141_200_16 or k141_55_27

28. Trans-4-Hydroxy-L-proline:NAD+ 5-oxidoreductase Arginine and proline metabolism EC:1.5.1.2, EC 1.5.1.12
   Trans 4 Hydroxy L proline + NAD+ ⇌ L 1 Pyrroline 3 hydroxy 5 carboxylate + 2 H+ + NADH  (cytosol)

29. L-1-pyrroline-3-hydroxy-5-carboxylate dehydrogenase, EC 1.2.1.88, 1.5.1.12
   L 1 Pyrroline 3 hydroxy 5 carboxylate + 2 H2O + NAD+ → L erythro 4 Hydroxyglutamate + H+ + NADH  (cytosol)

30. PY5CCR
   L 1 Pyrroline 3 hydroxy 5 carboxylate + NADH + 2 H+ → Trans 4 Hydroxy L proline + NAD+  (cytosol)
   Genes: k141_37_18

31. PY5CCR2
   L 1 Pyrroline 3 hydroxy 5 carboxylate + NADPH + 2 H+ → Trans 4 Hydroxy L proline + NADP+  (cytosol)
   Genes: k141_37_18

Subsystem: Arginine and proline metabolism